Cardiolipin Biosynthesis CL(20:5(5Z,8Z,11Z,14Z,17Z)/18:4(6Z,9Z,12Z,15Z)/22:5(7Z,10Z,13Z,16Z,19Z)/16:0) (SMP0244608)

Organism: Homo sapiens
Category: Metabolite Pathway / Metabolic

Description
Cardiolipin (CL) is an important component of the inner mitochondrial membrane where it constitutes about 20% of the total lipid composition. It is essential for the optimal function of numerous enzymes that are involved in mitochondrial energy metabolism (Wikipedia). Cardiolipin biosynthesis occurs mainly in the mitochondria, but there also exists an alternative synthesis route for CDP-diacylglycerol that takes place in the endoplasmic reticulum. This second route may supplement this pathway. All membrane-localized enzymes are coloured dark green in the image. First, dihydroxyacetone phosphate (or glycerone phosphate) from glycolysis is used by the cytosolic enzyme glycerol-3-phosphate dehydrogenase [NAD(+)] to synthesize sn-glycerol 3-phosphate. Second, the mitochondrial outer membrane enzyme glycerol-3-phosphate acyltransferase esterifies an acyl-group to the sn-1 position of sn-glycerol 3-phosphate to form 1-acyl-sn-glycerol 3-phosphate (lysophosphatidic acid or LPA). Third, the enzyme 1-acyl-sn-glycerol-3-phosphate acyltransferase converts LPA into phosphatidic acid (PA or 1,2-diacyl-sn-glycerol 3-phosphate) by esterifying an acyl-group to the sn-2 position of the glycerol backbone. PA is then transferred to the inner mitochondrial membrane to continue cardiolipin synthesis. Fourth, magnesium-dependent phosphatidate cytidylyltransferase catalyzes the conversion of PA into CDP-diacylglycerol. Fifth, CDP-diacylglycerol--glycerol-3-phosphate 3-phosphatidyltransferase synthesizes phosphatidylglycerophosphate (PGP). Sixth, phosphatidylglycerophosphatase and protein-tyrosine phosphatase dephosphorylates PGP to form phosphatidylglycerol (PG). Last, cardiolipin synthase catalyzes the synthesis of cardiolipin by transferring a phosphatidyl group from a second CDP-diacylglycerol to PG. It requires a divalent metal cation cofactor.

Proteins
Glycerol-3-phosphate dehydrogenase [NAD(+)], cytoplasmic (GPD1, P21695); 1-Acyl-sn-glycerol-3-phosphate acyltransferase epsilon (AGPAT5, Q9NUQ2); Phosphatidate cytidylyltransferase 2 (CDS2, O95674); CDP-diacylglycerol--glycerol-3-phosphate 3-phosphatidyltransferase, mitochondrial (PGS1, Q32NB8); Phosphatidylglycerophosphatase and protein-tyrosine phosphatase 1 (PTPMT1, Q8WUK0); Cardiolipin synthase (CRLS1, Q9UJA2); Glycerol-3-phosphate acyltransferase

Genes in the diagram
GPAM

Metabolites
CDP-DG(22:5(7Z,10Z,13Z,16Z,19Z)/16:0); Coenzyme A; Cytidine monophosphate; Cytidine triphosphate; Dihydroxyacetone phosphate; Eicosapentaenoyl-CoA; Glycerol 3-phosphate; Hydrogen Ion; LysoPA(20:5(5Z,8Z,11Z,14Z,17Z)/0:0); NAD; NADH; PA(20:5(5Z,8Z,11Z,14Z,17Z)/18:4(6Z,9Z,12Z,15Z)); PG(16:0/16:0); Phosphate; Pyrophosphate; Stearidonoyl-CoA; Water

Reactions among these elements
1. Dihydroxyacetone phosphate + NADH => Glycerol 3-phosphate + NAD; enzyme: Glycerol-3-phosphate dehydrogenase [NAD(+)], cytoplasmic (GPD1)
2. Eicosapentaenoyl-CoA + Glycerol 3-phosphate => Coenzyme A + LysoPA(20:5(5Z,8Z,11Z,14Z,17Z)/0:0); enzyme: Glycerol-3-phosphate acyltransferase (GPAM)

References
PMID 16678169, PMID 21173190, PMID 22409430, PMID 18238778, PMID 24549054, PMID 7772607, PMID 14702039, PMID 17974005